Microbial metabolism in diverse environments - Thermobaculum terrenum (part 1 of 2)
KEGG pathway ttr01120
Organism: Thermobaculum terrenum (Prokaryotes > Bacteria > Chloroflexota > Thermobaculum)
The steps and any description are KEGG's general ones. This genome's genes are matched to them by orthology.
Class: Pathway map

## Pentose phosphate pathway, oxidative phase, glucose-6P => ribulose-5P (module M00006, complete in this genome)
Step 1: beta-D-Glucose 6-phosphate <=> D-Glucono-1,5-lactone 6-phosphate. beta-D-Glucose 6-phosphate + NADP+ <=> D-Glucono-1,5-lactone 6-phosphate + NADPH + H+ (R02736, EC 1.1.1.363, 1.1.1.49). Catalysed by glucose-6-phosphate 1-dehydrogenase: Tter_0413. Alternatively: beta-D-Glucose 6-phosphate + NAD+ <=> D-Glucono-1,5-lactone 6-phosphate + NADH + H+ (R10907, EC 1.1.1.363). Catalysed by glucose-6-phosphate 1-dehydrogenase: Tter_0413.
Step 2: D-Glucono-1,5-lactone 6-phosphate <=> 6-Phospho-D-gluconate. D-Glucono-1,5-lactone 6-phosphate + H2O <=> 6-Phospho-D-gluconate (R02035, EC 3.1.1.31). Catalysed by 6-phosphogluconolactonase: Tter_0412.
Step 3: 6-Phospho-D-gluconate <=> D-Ribulose 5-phosphate. 6-Phospho-D-gluconate + NADP+ <=> D-Ribulose 5-phosphate + CO2 + NADPH + H+ (R01528, EC 1.1.1.44). Catalysed by 6-phosphogluconate dehydrogenase: Tter_0833. Alternatively: 6-Phospho-D-gluconate + NAD+ <=> D-Ribulose 5-phosphate + CO2 + NADH + H+ (R10221, EC 1.1.1.343). Catalysed by 6-phosphogluconate dehydrogenase: Tter_0833.

## Assimilatory nitrate reduction, nitrate => ammonia (module M00531, complete in this genome)
Step 1: Nitrate <=> Nitrite. Nitrite + Acceptor + H2O <=> Nitrate + Reduced acceptor (R00798, EC 1.7.99.-). Catalysed by assimilatory nitrate reductase catalytic subunit: Tter_2539.
Step 2: Nitrite <=> Ammonia. Ammonia + 2 H2O + 6 Oxidized ferredoxin <=> Nitrite + 6 Reduced ferredoxin + 6 H+ (R00790, EC 1.7.7.1). Catalysed by ferredoxin-nitrite reductase: Tter_1333.

## Pentose phosphate pathway (Pentose phosphate cycle) (module M00004, partly present)
Step 1: beta-D-Glucose 6-phosphate <=> D-Glucono-1,5-lactone 6-phosphate. Reaction R02736 (Tter_0413), as in step 1 of module M00006. Alternatively: Reaction R10907 (Tter_0413), as in step 1 of module M00006.
Step 2: D-Glucono-1,5-lactone 6-phosphate <=> 6-Phospho-D-gluconate. Reaction R02035 (Tter_0412), as in step 2 of module M00006.
Step 3: 6-Phospho-D-gluconate <=> D-Ribulose 5-phosphate. Reaction R01528 (Tter_0833), as in step 3 of module M00006. Alternatively: Reaction R10221 (Tter_0833), as in step 3 of module M00006.
Step 4: D-Ribulose 5-phosphate <=> D-Xylulose 5-phosphate (R01529, EC 5.1.3.1). Catalysed by ribulose-phosphate 3-epimerase: Tter_0287, Tter_2004.
Step 5: From the product of step 3: D-Ribulose 5-phosphate <=> D-Ribose 5-phosphate. D-Ribose 5-phosphate <=> D-Ribulose 5-phosphate (R01056, EC 5.3.1.6). Catalysed by ribose 5-phosphate isomerase A: Tter_1457; ribose 5-phosphate isomerase B: Tter_2482.
Step 6: D-Ribose 5-phosphate + D-Xylulose 5-phosphate <=> Sedoheptulose 7-phosphate + D-Glyceraldehyde 3-phosphate. Sedoheptulose 7-phosphate + D-Glyceraldehyde 3-phosphate <=> D-Ribose 5-phosphate + D-Xylulose 5-phosphate (R01641, EC 2.2.1.1). Catalysed by transketolase: Tter_0415, Tter_1527, Tter_1528.
Step 7: Sedoheptulose 7-phosphate + D-Glyceraldehyde 3-phosphate <=> D-Erythrose 4-phosphate + D-Fructose 6-phosphate. Reaction R08575. No gene is listed for this step.
Step 8: D-Erythrose 4-phosphate + D-Xylulose 5-phosphate <=> D-Fructose 6-phosphate + D-Glyceraldehyde 3-phosphate. D-Fructose 6-phosphate + D-Glyceraldehyde 3-phosphate <=> D-Erythrose 4-phosphate + D-Xylulose 5-phosphate (R01067, EC 2.2.1.1). Catalysed by transketolase: Tter_0415, Tter_1527, Tter_1528.
Step 9: D-Fructose 6-phosphate <=> alpha-D-Glucose 6-phosphate. alpha-D-Glucose 6-phosphate <=> D-Fructose 6-phosphate (R13199, EC 5.3.1.9). Catalysed by glucose-6-phosphate isomerase, archaeal: Tter_2457.
Step 10: alpha-D-Glucose 6-phosphate <=> beta-D-Glucose 6-phosphate (R02739, EC 5.3.1.9). Catalysed by glucose-6-phosphate isomerase, archaeal: Tter_2457.

## Reductive citrate cycle (Arnon-Buchanan cycle) (module M00173, partly present)
Step 1: Acetyl-CoA <=> Pyruvate. 2 Reduced ferredoxin + Acetyl-CoA + CO2 + 2 H+ <=> 2 Oxidized ferredoxin + Pyruvate + CoA (R01196, EC 1.2.7.11). Catalysed by 2-oxoglutarate/2-oxoacid ferredoxin oxidoreductase subunit alpha: Tter_0334; 2-oxoglutarate/2-oxoacid ferredoxin oxidoreductase subunit beta: Tter_0335.
Step 2: Pyruvate <=> Phosphoenolpyruvate. Reaction R00199 or R00206. No gene is listed for this step.
Step 3: Phosphoenolpyruvate <=> Oxaloacetate. Orthophosphate + Oxaloacetate <=> H2O + Phosphoenolpyruvate + CO2 (R00345, EC 4.1.1.31). Catalysed by phosphoenolpyruvate carboxylase: Tter_0308.
Step 4: Oxaloacetate <=> (S)-Malate. Reaction R00342. No gene is listed for this step.
Step 5: (S)-Malate <=> Fumarate. (S)-Malate <=> Fumarate + H2O (R01082, EC 4.2.1.2). Catalysed by fumarate hydratase, class II: Tter_0422.
Step 6: Fumarate <=> Succinate. Quinone + Succinate <=> Hydroquinone + Fumarate (R02164, EC 1.3.5.1). Catalysed by succinate dehydrogenase flavoprotein subunit: Tter_0785; succinate dehydrogenase iron-sulfur subunit: Tter_0784; succinate dehydrogenase cytochrome b subunit: Tter_0787; succinate dehydrogenase membrane anchor subunit: Tter_0786.
Step 7: Succinate <=> Succinyl-CoA. ATP + Succinate + CoA <=> ADP + Orthophosphate + Succinyl-CoA (R00405, EC 6.2.1.5). Catalysed by succinyl-CoA synthetase alpha subunit: Tter_0288; succinyl-CoA synthetase beta subunit: Tter_0289.
Step 8: Succinyl-CoA <=> 2-Oxoglutarate. 2 Reduced ferredoxin + Succinyl-CoA + CO2 + 2 H+ <=> 2 Oxidized ferredoxin + 2-Oxoglutarate + CoA (R01197, EC 1.2.7.11, 1.2.7.3). Catalysed by 2-oxoglutarate/2-oxoacid ferredoxin oxidoreductase subunit alpha: Tter_0334; 2-oxoglutarate/2-oxoacid ferredoxin oxidoreductase subunit beta: Tter_0335.
Step 9: 2-Oxoglutarate <=> Isocitrate. Reaction R00267. No gene is listed for this step.
Step 10: Isocitrate <=> cis-Aconitate. Isocitrate <=> cis-Aconitate + H2O (R01900, EC 4.2.1.3). Catalysed by aconitate hydratase A / 2-methylisocitrate dehydratase: Tter_1224.
Step 11: cis-Aconitate <=> Citrate. Citrate <=> cis-Aconitate + H2O (R01325, EC 4.2.1.3). Catalysed by aconitate hydratase A / 2-methylisocitrate dehydratase: Tter_1224.
Step 12: Citrate <=> (3S)-Citryl-CoA. Reaction R01322. No gene is listed for this step.
Step 13: (3S)-Citryl-CoA <=> Oxaloacetate + Acetyl-CoA. Reaction R00354. No gene is listed for this step.

## Formaldehyde assimilation, serine pathway (module M00346, partly present)
Step 1: Glycine <=> L-Serine. 5,10-Methylenetetrahydrofolate + Glycine + H2O <=> Tetrahydrofolate + L-Serine (R00945, EC 2.1.2.1). Catalysed by glycine hydroxymethyltransferase: Tter_0031.
Step 2: L-Serine <=> Hydroxypyruvate. L-Serine + Glyoxylate <=> Hydroxypyruvate + Glycine (R00588, EC 2.6.1.45). Catalysed by alanine-glyoxylate transaminase / serine-glyoxylate transaminase / serine-pyruvate transaminase: Tter_0163.
Step 3: Hydroxypyruvate <=> D-Glycerate. D-Glycerate + NAD+ <=> Hydroxypyruvate + NADH + H+ (R01388, EC 1.1.1.26). Catalysed by glyoxylate reductase: Tter_0350.
Step 4: D-Glycerate <=> 2-Phospho-D-glycerate. D-Glycerate + ATP <=> 2-Phospho-D-glycerate + ADP (R08572, EC 2.7.1.165). Catalysed by glycerate 2-kinase: Tter_0099.
Step 5: 2-Phospho-D-glycerate <=> Phosphoenolpyruvate. 2-Phospho-D-glycerate <=> Phosphoenolpyruvate + H2O (R00658, EC 4.2.1.11). Catalysed by enolase 1/2/3: Tter_0055.
Step 6: Phosphoenolpyruvate <=> Oxaloacetate. Reaction R00345 (Tter_0308), as in step 3 of module M00173.
Step 7: Oxaloacetate <=> (S)-Malate. Reaction R00342. No gene is listed for this step.
Step 8: (S)-Malate <=> L-Malyl-CoA. Reaction R01256. No gene is listed for this step.
Step 9: L-Malyl-CoA <=> Glyoxylate. Reaction R00473. No gene is listed for this step.
Step 10: Glyoxylate <=> Glycine. Reaction R00588 (Tter_0163), as in step 2 of module M00346.

## F420 biosynthesis, archaea (module M00378, partly present)
Step 1: 5-Amino-6-(1-D-ribitylamino)uracil <=> 5-Amino-5-(4-hydroxybenzyl)-6-(D-ribitylimino)-5,6-dihydrouracil. 5-Amino-6-(1-D-ribitylamino)uracil + L-Tyrosine + S-Adenosyl-L-methionine <=> 5-Amino-5-(4-hydroxybenzyl)-6-(D-ribitylimino)-5,6-dihydrouracil + Iminoglycine + L-Methionine + 5'-Deoxyadenosine (R12161, EC 2.5.1.147). Catalysed by FO synthase: Tter_2623.
Step 2: 5-Amino-5-(4-hydroxybenzyl)-6-(D-ribitylimino)-5,6-dihydrouracil <=> 7,8-Didemethyl-8-hydroxy-5-deazariboflavin. 5-Amino-5-(4-hydroxybenzyl)-6-(D-ribitylimino)-5,6-dihydrouracil + S-Adenosyl-L-methionine <=> 7,8-Didemethyl-8-hydroxy-5-deazariboflavin + Ammonia + L-Methionine + 5'-Deoxyadenosine (R12162, EC 4.3.1.32). Catalysed by FO synthase: Tter_2623.
Step 3: New starting compound: (2S)-2-Phospholactate <=> (2S)-Lactyl-2-diphospho-5'-guanosine. (2S)-2-Phospholactate + GTP <=> (2S)-Lactyl-2-diphospho-5'-guanosine + Diphosphate (R09397, EC 2.7.7.68). Catalysed by 2-phospho-L-lactate/phosphoenolpyruvate guanylyltransferase: Tter_1863.
Step 4: (2S)-Lactyl-2-diphospho-5'-guanosine + 7,8-Didemethyl-8-hydroxy-5-deazariboflavin <=> Coenzyme F420-0. 7,8-Didemethyl-8-hydroxy-5-deazariboflavin + (2S)-Lactyl-2-diphospho-5'-guanosine <=> Coenzyme F420-0 + GMP (R09398, EC 2.7.8.28). Catalysed by LPPG:FO 2-phospho-L-lactate transferase: Tter_1864.
Step 5: Coenzyme F420-0 <=> Coenzyme F420-1. Coenzyme F420-0 + GTP + L-Glutamate <=> Coenzyme F420-1 + GDP + Orthophosphate (R09399, EC 6.3.2.31). Catalysed by coenzyme F420-0:L-glutamate ligase / coenzyme F420-1:gamma-L-glutamate ligase: Tter_1862.
Step 6: Coenzyme F420-1 <=> Coenzyme F420. Coenzyme F420-1 + GTP + L-Glutamate <=> Coenzyme F420 + GDP + Orthophosphate (R09400, EC 6.3.2.34). Catalysed by coenzyme F420-0:L-glutamate ligase / coenzyme F420-1:gamma-L-glutamate ligase: Tter_1862.

## Assimilatory sulfate reduction, sulfate => H2S (module M00176, partly present)
Step 1: Sulfate <=> Adenylyl sulfate. ATP + Sulfate <=> Diphosphate + Adenylyl sulfate (R00529, EC 2.7.7.4). Catalysed by sulfate adenylyltransferase: Tter_0039.
Step 2: Adenylyl sulfate <=> 3'-Phosphoadenylyl sulfate. ATP + Adenylyl sulfate <=> ADP + 3'-Phosphoadenylyl sulfate (R00509, EC 2.7.1.25). Catalysed by adenylylsulfate kinase: Tter_0038.
Step 3: 3'-Phosphoadenylyl sulfate <=> Sulfite. Thioredoxin + 3'-Phosphoadenylyl sulfate <=> Thioredoxin disulfide + Sulfite + Adenosine 3',5'-bisphosphate (R02021, EC 1.8.4.8). Catalysed by phosphoadenosine phosphosulfate reductase: Tter_0037.
Step 4: Sulfite <=> Hydrogen sulfide. Reaction R00858 or R00859. No gene is listed for this step.

## Semi-phosphorylative Entner-Doudoroff pathway, gluconate => glycerate-3P (module M00308, partly present)
Step 1: D-Gluconic acid <=> 2-Dehydro-3-deoxy-D-gluconate. Reaction R01538. No gene is listed for this step.
Step 2: 2-Dehydro-3-deoxy-D-gluconate <=> 2-Dehydro-3-deoxy-6-phospho-D-gluconate. ATP + 2-Dehydro-3-deoxy-D-gluconate <=> ADP + 2-Dehydro-3-deoxy-6-phospho-D-gluconate (R01541, EC 2.7.1.45). Catalysed by 2-dehydro-3-deoxygluconokinase: Tter_2277.
Step 3: 2-Dehydro-3-deoxy-6-phospho-D-gluconate <=> D-Glyceraldehyde 3-phosphate + Pyruvate (R05605, EC 4.1.2.14). Catalysed by 2-dehydro-3-deoxyphosphogluconate aldolase / (4S)-4-hydroxy-2-oxoglutarate aldolase: Tter_2730.
Step 4: D-Glyceraldehyde 3-phosphate <=> 3-Phospho-D-glyceroyl phosphate. D-Glyceraldehyde 3-phosphate + Orthophosphate + NAD+ <=> 3-Phospho-D-glyceroyl phosphate + NADH + H+ (R01061, EC 1.2.1.12). Catalysed by glyceraldehyde 3-phosphate dehydrogenase (phosphorylating): Tter_0913.
Step 5: 3-Phospho-D-glyceroyl phosphate <=> 3-Phospho-D-glycerate. Reaction R01512. No gene is listed for this step.

## Further reactions
  Acetyl-CoA <=> Malonyl-CoA. ATP + Acetyl-CoA + HCO3- <=> ADP + Orthophosphate + Malonyl-CoA (R00742, EC 6.4.1.2). Catalysed by acetyl-CoA carboxylase, biotin carboxylase subunit: Tter_1643; acetyl-CoA carboxylase carboxyl transferase subunit alpha: Tter_1795; acetyl-CoA carboxylase carboxyl transferase subunit beta: Tter_1796; acetyl-CoA carboxylase biotin carboxyl carrier protein: Tter_1661; acetyl-CoA/propionyl-CoA/long-chain acyl-CoA carboxylase, biotin carboxylase, biotin carboxyl carrier protein: Tter_1619.
  Propanoyl-CoA <=> (S)-Methylmalonyl-CoA. ATP + Propanoyl-CoA + HCO3- <=> ADP + Orthophosphate + (S)-Methylmalonyl-CoA (R01859, EC 6.4.1.3). Catalysed by acetyl-CoA/propionyl-CoA/long-chain acyl-CoA carboxylase, biotin carboxylase, biotin carboxyl carrier protein: Tter_1619.
  (S)-Methylmalonyl-CoA <=> (R)-Methylmalonyl-CoA. (R)-Methylmalonyl-CoA <=> (S)-Methylmalonyl-CoA (R02765, EC 5.1.99.1). Catalysed by methylmalonyl-CoA/ethylmalonyl-CoA epimerase: Tter_1623.
  (R)-Methylmalonyl-CoA <=> Succinyl-CoA (R00833, EC 5.4.99.2). Catalysed by methylmalonyl-CoA mutase, N-terminal domain: Tter_1622, Tter_1672; methylmalonyl-CoA mutase, C-terminal domain: Tter_1673.
  Acetoacetyl-CoA <=> Acetyl-CoA. 2 Acetyl-CoA <=> CoA + Acetoacetyl-CoA (R00238, EC 2.3.1.9). Catalysed by acetyl-CoA C-acetyltransferase: Tter_0363.
  Catechol <=> 2-Hydroxymuconate semialdehyde. Catechol + Oxygen <=> 2-Hydroxymuconate semialdehyde (R00816, EC 1.13.11.2). Catalysed by catechol 2,3-dioxygenase: Tter_0668.
  4-Methylcatechol <=> 2-Hydroxy-5-methyl-cis,cis-muconic semialdehyde. 4-Methylcatechol + Oxygen <=> 2-Hydroxy-5-methyl-cis,cis-muconic semialdehyde (R05295, EC 1.13.11.2). Catalysed by catechol 2,3-dioxygenase: Tter_0668.
  2-Oxoglutarate + Acetyl-CoA <=> (R)-2-Hydroxybutane-1,2,4-tricarboxylate. Acetyl-CoA + H2O + 2-Oxoglutarate <=> (R)-2-Hydroxybutane-1,2,4-tricarboxylate + CoA (R00271, EC 2.3.3.14). Catalysed by homocitrate synthase: Tter_2761.
  (2S)-Ethylmalonyl-CoA <=> (2R)-Ethylmalonyl-CoA (R09979, EC 5.1.99.1). Catalysed by methylmalonyl-CoA/ethylmalonyl-CoA epimerase: Tter_1623.
  Oxaloacetate + Acetyl-CoA <=> Citrate. Citrate + CoA <=> Acetyl-CoA + H2O + Oxaloacetate (R00351, EC 2.3.3.1). Catalysed by citrate synthase: Tter_1189.
  2-Oxoglutarate <=> L-Glutamate. L-Glutamate + NADP+ + H2O <=> 2-Oxoglutarate + Ammonia + NADPH + H+ (R00248, EC 1.4.1.13, 1.4.1.3). Catalysed by glutamate dehydrogenase (NAD(P)+): Tter_0805; glutamate synthase (NADPH) small chain: Tter_0473.
  D-Glyceraldehyde 3-phosphate <=> Glycerone phosphate (R01015, EC 5.3.1.1). Catalysed by triosephosphate isomerase (TIM): Tter_0915.
  D-Glyceraldehyde 3-phosphate + Glycerone phosphate <=> D-Fructose 1,6-bisphosphate. D-Fructose 1,6-bisphosphate <=> Glycerone phosphate + D-Glyceraldehyde 3-phosphate (R01068, EC 4.1.2.13). Catalysed by fructose-bisphosphate aldolase, class I: Tter_2456.
  D-Erythrose 4-phosphate + Glycerone phosphate <=> Sedoheptulose 1,7-bisphosphate. Sedoheptulose 1,7-bisphosphate <=> Glycerone phosphate + D-Erythrose 4-phosphate (R01829, EC 4.1.2.13). Catalysed by fructose-bisphosphate aldolase, class I: Tter_2456.
  (S)-2-Hydroxyglutarate <=> 2-Oxoglutarate. (S)-2-Hydroxyglutarate + Quinone <=> 2-Oxoglutarate + Hydroquinone (R12217, EC 1.1.5.13). Catalysed by (S)-2-hydroxyglutarate dehydrogenase: Tter_2365.
  trans-Cinnamate <=> cis-3-(3-Carboxyethenyl)-3,5-cyclohexadiene-1,2-diol. trans-Cinnamate + Oxygen + NADH + H+ <=> cis-3-(3-Carboxyethenyl)-3,5-cyclohexadiene-1,2-diol + NAD+ (R06783, EC 1.14.12.19). Catalysed by 3-phenylpropionate/trans-cinnamate dioxygenase ferredoxin reductase component: Tter_1295; 3-phenylpropionate/trans-cinnamate dioxygenase ferredoxin component: Tter_1694.
  (3S)-3-Hydroxyadipyl-CoA <=> 3-Oxoadipyl-CoA. (3S)-3-Hydroxyadipyl-CoA + NAD+ <=> 3-Oxoadipyl-CoA + NADH + H+ (R06941, EC 1.1.1.157). Catalysed by 3-hydroxybutyryl-CoA dehydrogenase: Tter_1671.
  Acetate <=> Acetyl phosphate. ATP + Acetate <=> ADP + Acetyl phosphate (R00315, EC 2.7.2.1). Catalysed by acetate kinase: Tter_2544.
  Acetate <=> Acetyl-CoA. ATP + Acetate + CoA <=> AMP + Diphosphate + Acetyl-CoA (R00235, EC 6.2.1.1). Catalysed by acetyl-CoA synthetase: Tter_0881.
  10-Formyltetrahydrofolate <=> 5,10-Methenyltetrahydrofolate. 5,10-Methenyltetrahydrofolate + H2O <=> 10-Formyltetrahydrofolate + H+ (R01655, EC 3.5.4.9). Catalysed by methylenetetrahydrofolate dehydrogenase (NADP+) / methenyltetrahydrofolate cyclohydrolase: Tter_1064.
  5,10-Methenyltetrahydrofolate <=> 5,10-Methylenetetrahydrofolate. 5,10-Methylenetetrahydrofolate + NADP+ <=> 5,10-Methenyltetrahydrofolate + NADPH (R01220, EC 1.5.1.5). Catalysed by methylenetetrahydrofolate dehydrogenase (NADP+) / methenyltetrahydrofolate cyclohydrolase: Tter_1064.
  5,10-Methylenetetrahydrofolate <=> 5-Methyltetrahydrofolate. 5-Methyltetrahydrofolate + NAD+ <=> 5,10-Methylenetetrahydrofolate + NADH + H+ (R07168, EC 1.5.1.54). Catalysed by methionine synthase / methylenetetrahydrofolate reductase (NADH): Tter_1187.
  (2R)-O-Phospho-3-sulfolactate <=> (2R)-3-Sulfolactate. (2R)-O-Phospho-3-sulfolactate + H2O <=> (2R)-3-Sulfolactate + Orthophosphate (R05789, EC 3.1.3.71). Catalysed by 2-phosphosulfolactate phosphatase: Tter_2178.
  D-Galactonate <=> 2-Dehydro-3-deoxy-D-galactonate. D-Galactonate <=> 2-Dehydro-3-deoxy-D-galactonate + H2O (R03033, EC 4.2.1.6). Catalysed by galactonate dehydratase: Tter_1664.
  L-Aspartate <=> 4-Phospho-L-aspartate. ATP + L-Aspartate <=> ADP + 4-Phospho-L-aspartate (R00480, EC 2.7.2.4). Catalysed by aspartate kinase: Tter_0843.
  4-Phospho-L-aspartate <=> L-Aspartate 4-semialdehyde. L-Aspartate 4-semialdehyde + Orthophosphate + NADP+ <=> 4-Phospho-L-aspartate + NADPH + H+ (R02291, EC 1.2.1.11). Catalysed by aspartate-semialdehyde dehydrogenase: Tter_0845.
  D-Ribulose 5-phosphate + Formaldehyde <=> D-arabino-Hex-3-ulose 6-phosphate (R05338, EC 4.1.2.43). Catalysed by 3-hexulose-6-phosphate synthase: Tter_2273.
  D-Fructose 6-phosphate <=> D-Fructose 1,6-bisphosphate. ATP + D-Fructose 6-phosphate <=> ADP + D-Fructose 1,6-bisphosphate (R00756, EC 2.7.1.11). Catalysed by ATP-dependent phosphofructokinase / diphosphate-dependent phosphofructokinase: Tter_0679, Tter_1794.
  cis,cis-Muconate <=> (S)-5-Oxo-2,5-dihydrofuran-2-acetate (R06989, EC 5.5.1.1). Catalysed by muconate cycloisomerase: Tter_1929.
  Nitrite <=> Nitric oxide. Nitric oxide + H2O + Ferricytochrome c <=> Nitrite + Ferrocytochrome c + H+ (R00783, EC 1.7.2.1). Catalysed by nitrite reductase (NO-forming): Tter_2149.
  Nitrite <=> Nitric oxide. Nitric oxide + H2O + Oxidized azurin <=> Nitrite + Reduced azurin + H+ (R00785, EC 1.7.2.1). Catalysed by nitrite reductase (NO-forming): Tter_2149.
  (Z)-But-2-ene-1,2,3-tricarboxylate <=> (2S,3R)-3-Hydroxybutane-1,2,3-tricarboxylate. (2S,3R)-3-Hydroxybutane-1,2,3-tricarboxylate <=> (Z)-But-2-ene-1,2,3-tricarboxylate + H2O (R04425, EC 4.2.1.99). Catalysed by aconitate hydratase A / 2-methylisocitrate dehydratase: Tter_1224.
  Glycolate <=> Glyoxylate. Glycolate + Oxygen <=> Glyoxylate + Hydrogen peroxide (R00475, EC 1.1.3.15). Catalysed by glycolate dehydrogenase FAD-linked subunit: Tter_0160, Tter_0409; glycolate dehydrogenase FAD-binding subunit: Tter_0161; glycolate dehydrogenase iron-sulfur subunit: Tter_0162, Tter_0568.
  Glycolate <=> Glyoxylate. Glycolate + Acceptor <=> Glyoxylate + Reduced acceptor (R00476, EC 1.1.99.14). Catalysed by glycolate dehydrogenase FAD-linked subunit: Tter_0160, Tter_0409; glycolate dehydrogenase FAD-binding subunit: Tter_0161; glycolate dehydrogenase iron-sulfur subunit: Tter_0162, Tter_0568.
